One subsystem of AGORA2 Escherichia coli KTE220, a genome-scale metabolic model of Escherichia coli KTE220, version 2.01: 18 reactions and 35 genes.

reaction | equation | compartment | EC | gene rule | PMID
N-Acetylneuraminate lyase | N-acetylneuraminate -> N-acetyl-D-mannosamine + Pyruvate | cytosol | 4.1.3.3 | (A17E_RS09360 or WP_001149834.1 or A17E_RS07880 or WP_000224714.1) or (A17E_RS09360 or WP_001149834.1 or A17E_RS07880 or WP_000224714.1) | -
N-Acetyl-D-Mannosamine Kinase | N-acetyl-D-mannosamine + ATP -> N-acetyl-D-mannosamine 6-phosphate(2-) + ADP + proton | cytosol | 2.7.1.60 | A17E_RS07895 or WP_000209058.1 or WP_000629094.1 or A17E_RS09365 | -
N-acetylmannosamine 6-phosphate epimerase | N-acetyl-D-mannosamine 6-phosphate(2-) <-> N-acetyl-D-glucosamine 6-phosphate(2-) | cytosol | 5.1.3.9 | A17E_RS07890 | -
Phosphoacetylglucosamine Mutase | N-acetyl-D-glucosamine 6-phosphate(2-) <-> N-Acetyl-D-glucosamine 1-phosphate | cytosol | 5.4.2.3 | A17E_RS01590 or WP_000090568.1 or WP_000816471.1 | -
UDP-N-Acetylglucosamine Diphosphorylase | N-Acetyl-D-glucosamine 1-phosphate + proton + UTP -> Diphosphate + UDP-N-acetyl-alpha-D-glucosamine(2-) | cytosol | 2.7.7.23 | 1181766.3.3847_5_4.peg | -
UDP-N-acetylglucosamine 2-epimerase | UDP-N-acetyl-alpha-D-glucosamine(2-) <-> UDP-N-acetyl-D-mannosamine | cytosol | 5.1.3.14 | WP_000866670.1 or A17E_RS04980 | -
UDP-N-acetyl-D-mannosamine oxidoreductase | Water + 2 Nicotinamide adenine dinucleotide + UDP-N-acetyl-D-mannosamine -> 3 proton + 2 Nicotinamide adenine dinucleotide - reduced + UDP-N-acetyl-D-mannosaminouronate | cytosol | 1.1.1.336 | A17E_RS04975 or WP_000006609.1 | -
UDP-N-acetyl-D-glucosamine 2-epimerase (Hydrolysis) | Water + UDP-N-acetyl-alpha-D-glucosamine(2-) <-> N-acetyl-D-mannosamine + proton + UDP | cytosol | 3.2.1.183, 5.1.3.14, 5.1.3.7 | A17E_RS04980 or WP_000866670.1 | -
N-Acetyl-D-mannosamine 6-phosphate hydrolase | N-acetyl-D-mannosamine + hydrogenphosphate <-> N-acetyl-D-mannosamine 6-phosphate(2-) + Water | cytosol | - | WP_001298457.1 | -
UDP-N-Acetylglucosamine 4-Epimerase | UDP-N-acetyl-alpha-D-glucosamine(2-) <-> UDP-N-acetyl-D-galactosamine(2-) | cytosol | 5.1.3.7 | A17E_RS21125 or (WP_001265443.1 or A17E_RS14010 or A17E_RS21125) | -
UDP-N-acetylglucosamine acyltransferase | (R)-3-Hydroxytetradecanoyl-[acyl-carrier protein] + UDP-N-acetyl-alpha-D-glucosamine(2-) <-> acyl carrier protein + UDP-3-O-(3-hydroxytetradecanoyl)-N-acetylglucosamine | cytosol | 2.3.1.129 | WP_000565966.1 or A17E_RS00600 | -
UDP-N-acetylglucosamine 1-carboxyvinyltransferase (EC 2.5.1.7) | Phosphoenolpyruvate + UDP-N-acetyl-alpha-D-glucosamine(2-) <-> hydrogenphosphate + UDP-N-acetyl-3-O-(1-carboxyvinyl)-D-glucosamine | cytosol | 2.5.1.7 | A17E_RS08025 or WP_000357259.1 | -
N-Acetylglucosamine-6-Phosphate Deacetylase | N-acetyl-D-glucosamine 6-phosphate(2-) + Water -> Acetate + D-Glucosamine 6-phosphate | cytosol | 3.5.1.25 | WP_001298321.1 or WP_000271154.1 or A17E_RS21485 | -
Glucosamine-6-Phosphate Deaminase | D-Glucosamine 6-phosphate + Water -> D-Fructose 6-phosphate + Ammonium | cytosol | 3.5.99.6 | A17E_RS21480 or WP_000766877.1 or WP_001237080.1 | -
Glutamine-Fructose-6-Phosphate Transaminase | D-Fructose 6-phosphate + L-glutamine -> D-Glucosamine 6-phosphate + L-glutamate | cytosol | 2.6.1.16 | 1181766.3.3846.peg | -
Hexosaminidase | N,N-diacetylchitobiose + Water <-> 2 N-acetyl-D-glucosamine | cytosol | 3.2.1.52 | WP_000529307.1 | -
UDPglucosamine 4-epimerase | UDP-glucosamine <-> UDP-galactosamine | cytosol | - | A17E_RS21125 or A17E_RS14010 or WP_001265443.1 | -
Hexokinase (D-Glucosamine:ATP) | ATP + D-Glucosamine -> ADP + D-Glucosamine 6-phosphate + proton | cytosol | 2.7.1.1, 2.7.1.8 | WP_001207098.1 or A17E_RS13395 | -

Subsystem: Aminosugar metabolism